One subsystem of BIFADO (epalanques/MSBHH), a genome-scale metabolic model of an organism or community that the file does not name: 4 reactions and 3 genes.

reaction | equation | compartment | EC | gene rule | PMID
iron (II) transport via ABC system (periplasm) | ATP_C10H16N5O13P3 [cytosol] + H2O_H2O [cytosol] + Fe2+_Fe [extraorganism] -> ADP_C10H15N5O10P2 [cytosol] + H+ [cytosol] + Phosphate_H3O4P [cytosol] + Fe2+_Fe [cytosol] | several | - | BIFADO_00962 | -
iron (III) transport via ABC system (periplasm to cytoplasm) | ATP_C10H16N5O13P3 [cytosol] + H2O_H2O [cytosol] + Fe3+_Fe [extraorganism] -> ADP_C10H15N5O10P2 [cytosol] + H+ [cytosol] + Phosphate_H3O4P [cytosol] + Fe3+_Fe [cytosol] | several | 3.6.3.30 | BIFADO_00962 | -
iron (II) transport in via proton symport (periplasm) | H+ [extraorganism] + Fe3+_Fe [extraorganism] -> H+ [cytosol] + Fe3+_Fe [cytosol] | several | - | BIFADO_00280 | -
iron (II) transport in via proton symport (periplasm) | H+ [extraorganism] + Fe2+_Fe [extraorganism] -> H+ [cytosol] + Fe2+_Fe [cytosol] | several | - | BIFADO_01558 | -

Subsystem: Fe+